One subsystem of SRR9222129.asm1 (Gibbons-Lab/2021_microbiome_course_data), a genome-scale metabolic model of an organism or community that the file does not name: 20 reactions and 16 genes.
The model file names no subsystems; reactions are grouped by the subsystem or pathway that their identifiers have in BiGG, VMH, KEGG or MetaCyc, so a group may be only a fragment of its pathway.

1. 3-hydroxyisobutyryl-CoA hydrolase, EC 3.1.2.4
   (S)-3-Hydroxyisobutyryl-CoA + H2O → 3-Hydroxy-2-methylpropanoate + CoA + H+  (cytosol)

2. Acetolactate synthase, EC 2.2.1.6
   H+ + 2 Pyruvate → (S)-2-Acetolactate + CO2  (cytosol)
   Genes: k141_44_68 or k141_44_69 or k141_74_187 or k141_80_107 or (k141_44_68 and k141_44_69) or (k141_44_68 and k141_80_107)

3. Ketol-acid reductoisomerase (2,3-dihydroxy-3-methylbutanoate), EC 1.1.1.383, 1.1.1.86
   (R)-2,3-Dihydroxy-3-methylbutanoate + NADP+ ⇌ (S)-2-Acetolactate + H+ + NADPH  (cytosol)
   Genes: k141_44_67

4. Acyl CoA dehydrogenase  isobutyryl CoA, EC 1.3.99.2
   2 Isobutyryl-CoA + O2 → 2 2-Methylprop-2-enoyl-CoA + 2 H2O  (cytosol)

5. Dihydroxy-acid dehydratase (2,3-dihydroxy-3-methylbutanoate), EC 4.2.1.9
   (R)-2,3-Dihydroxy-3-methylbutanoate → 3-Methyl-2-oxobutanoate + H2O  (cytosol)
   Genes: k141_3_150 or k141_44_70

6. 2-isopropylmalate synthase, EC 2.3.3.13
   3-Methyl-2-oxobutanoate + Acetyl-CoA + H2O → 3-Carboxy-3-hydroxy-4-methylpentanoate + CoA + H+  (cytosol)
   Genes: k141_68_8

7. 2-isopropylmalate hydratase, EC 4.2.1.33
   2-Isopropylmaleate + H2O ⇌ 3-Carboxy-3-hydroxy-4-methylpentanoate  (cytosol)
   Genes: k141_68_5 or k141_68_6 or (k141_68_5 and k141_68_6)

8. Valine transaminase, EC 2.6.1.42, 2.6.1.6
   2-Oxoglutarate + L-Valine ⇌ 3-Methyl-2-oxobutanoate + L-Glutamate  (cytosol)
   Genes: k141_29_206

9. Isoleucine transaminase, EC 2.6.1.42
   2-Oxoglutarate + L-Isoleucine ⇌ (S)-3-Methyl-2-oxopentanoate + L-Glutamate  (cytosol)
   Genes: k141_29_206

10. Leucine transaminase, EC 2.6.1.42, 2.6.1.6, 2.6.1.67
   2-Oxoglutarate + L-Leucine ⇌ 4-Methyl-2-oxopentanoate + L-Glutamate  (cytosol)
   Genes: k141_29_206

11. IBHH
   2 methylbutyraldehyde + NADH ⇌ H+ + Isobutanol + NAD+  (cytosol)
   Genes: k141_44_77

12. 3-isopropylmalate dehydrogenase, EC 1.1.1.85
   3-Carboxy-2-hydroxy-4-methylpentanoate + NAD+ → 3-Carboxy-4-methyl-2-oxopentanoate + H+ + NADH  (cytosol)
   Genes: k141_52_3 or k141_68_7

13. 2-Oxo-4-methyl-3-carboxypentanoate decarboxylation, EC 1.1.1.85
   3-Carboxy-4-methyl-2-oxopentanoate + H+ → 4-Methyl-2-oxopentanoate + CO2  (cytosol)
   Genes: k141_52_3 or k141_68_7 (can also be spontaneous)

14. 3-isopropylmalate dehydratase, EC 4.2.1.33
   3-Carboxy-2-hydroxy-4-methylpentanoate ⇌ 2-Isopropylmaleate + H2O  (cytosol)
   Genes: k141_68_5 or k141_68_6 or (k141_68_5 and k141_68_6)

15. Methylmalonate semialdehyde dehydrogenase, EC 1.2.1.27
   2-Methyl-3-oxopropanoate + CoA + NAD+ → CO2 + NADH + Propanoyl-CoA  (cytosol)
   Genes: k141_68_85

16. L-threonine deaminase, EC 4.3.1.19
   L-Threonine → 2-Oxobutanoate + Ammonium  (cytosol)
   Genes: k141_44_68 or k141_44_69 or k141_54_15 or k141_74_187

17. 2-aceto-2-hydroxybutanoate synthase, EC 2.2.1.6
   2-Oxobutanoate + H+ + Pyruvate → (S)-2-Aceto-2-hydroxybutanoate + CO2  (cytosol)
   Genes: k141_44_68 or k141_44_69 or k141_80_107 or (k141_44_68 and k141_44_69) or (k141_44_68 and k141_80_107)

18. Ketol-acid reductoisomerase (2-Acetolactate), EC 1.1.1.86
   (S)-2-Aceto-2-hydroxybutanoate + H+ + NADPH ⇌ (R)-2,3-Dihydroxy-3-methylpentanoate + NADP+  (cytosol)
   Genes: k141_44_67

19. Dihydroxy-acid dehydratase (2,3-dihydroxy-3-methylpentanoate), EC 4.2.1.9
   (R)-2,3-Dihydroxy-3-methylpentanoate → (S)-3-Methyl-2-oxopentanoate + H2O  (cytosol)
   Genes: k141_3_150 or k141_44_70

20. Isoleucine biosynthesi step i
   2-Oxobutanoate + Hydroxy ethyl Thiamin diphosphate → (S)-2-Aceto-2-hydroxybutanoate + Thiamine diphosphate  (cytosol)
   Genes: k141_44_69 or (k141_44_68 and k141_44_69)

Genes: k141_44_68, k141_44_69, k141_80_107, k141_74_187, k141_3_150, k141_44_70, k141_44_77, k141_29_206, k141_52_3, k141_68_7, k141_68_5, k141_68_6, k141_68_8, k141_44_67, k141_68_85, k141_54_15

Subsystem: Valine, leucine, and isoleucine metabolism